A KEGG organism pathway
Organism: Cyprinodon tularosa (White Sands pupfish) (Eukaryotes > Animals > Fishes > other Teleostei)
Derived from the reference map by orthology, which does not show that the pathway is active here.

Reaction sequence 1
1) Oxaloacetate + Acetyl-CoA => Citrate. Citrate + CoA <=> Acetyl-CoA + H2O + Oxaloacetate (R00351, EC 2.3.3.1). Catalysed by citrate synthase: cs (119799396).
2) Citrate => Isocitrate. Citrate <=> cis-Aconitate + H2O (R01325, EC 4.2.1.3). Catalysed by aconitate hydratase: aco1 (119772151), aco2 (119790988), 119799387. Then: Isocitrate <=> cis-Aconitate + H2O (R01900, EC 4.2.1.3). Catalysed by aconitate hydratase: aco1, aco2, 119799387. Alternatively: Citrate <=> Isocitrate (R01324, EC 4.2.1.3). Catalysed by aconitate hydratase: aco1, aco2, 119799387.
3) Isocitrate => 2-Oxoglutarate. Isocitrate + NADP+ <=> Oxalosuccinate + NADPH + H+ (R01899, EC 1.1.1.42). Catalysed by isocitrate dehydrogenase: idh2 (119772344), idh1 (119778464), 119788504, 119796212. Then: Oxalosuccinate <=> 2-Oxoglutarate + CO2 (R00268, EC 1.1.1.42). Catalysed by isocitrate dehydrogenase: idh2, idh1, 119788504, 119796212. Alternatively: Isocitrate + NADP+ <=> 2-Oxoglutarate + CO2 + NADPH + H+ (R00267, EC 1.1.1.42). Catalysed by isocitrate dehydrogenase: idh2, idh1, 119788504, 119796212. Alternatively: Isocitrate + NAD+ <=> 2-Oxoglutarate + CO2 + NADH + H+ (R00709, EC 1.1.1.41). Catalysed by isocitrate dehydrogenase (NAD+): idh3a (119771460), idh3g (119782219), idh3b (119790131).

Further reactions
- 3-Methyl-2-oxobutanoic acid <=> L-Valine. L-Valine + 2-Oxoglutarate <=> 3-Methyl-2-oxobutanoic acid + L-Glutamate (R01214, EC 2.6.1.42). Catalysed by branched-chain amino acid aminotransferase: bcat1 (119784923), bcat2 (119789970).
- (S)-3-Methyl-2-oxopentanoic acid <=> L-Isoleucine. L-Isoleucine + 2-Oxoglutarate <=> (S)-3-Methyl-2-oxopentanoic acid + L-Glutamate (R02199, EC 2.6.1.42). Catalysed by branched-chain amino acid aminotransferase: bcat1, bcat2.
- L-Glutamate => N-Acetyl-L-glutamate. Acetyl-CoA + L-Glutamate <=> CoA + N-Acetyl-L-glutamate (R00259, EC 2.3.1.1). Catalysed by N-acetylglutamate synthase: nags (119777868).
- N-Acetylornithine => L-Ornithine. N-Acetylornithine + H2O <=> Acetate + L-Ornithine (R00669, EC 3.5.1.14). Catalysed by aminoacylase: 119779981.
- 2-Oxoglutarate <=> L-Glutamate. L-Alanine + 2-Oxoglutarate <=> Pyruvate + L-Glutamate (R00258, EC 2.6.1.2). Catalysed by alanine transaminase: si:ch211-217a12.1 (119773502), 119787632, 119787633, gpt (119794170), 119795664.
- Links 2-Oxoglutarate + L-Phenylalanine and L-Glutamate + Phenylpyruvate. L-Phenylalanine + 2-Oxoglutarate <=> Phenylpyruvate + L-Glutamate (R00694, EC 2.6.1.1). Catalysed by aspartate aminotransferase, cytoplasmic: 119773780, got1 (119790716); aspartate aminotransferase, mitochondrial: got2b (119798956).
- Links 2-Oxoglutarate + L-Tyrosine and L-Glutamate + 3-(4-Hydroxyphenyl)pyruvate. L-Tyrosine + 2-Oxoglutarate <=> 3-(4-Hydroxyphenyl)pyruvate + L-Glutamate (R00734, EC 2.6.1.1). Catalysed by aspartate aminotransferase, cytoplasmic: 119773780, got1; aspartate aminotransferase, mitochondrial: got2b.
- 2-Oxoglutarate => Succinyl-CoA. 2-Oxoglutarate + CoA + NAD+ <=> Succinyl-CoA + CO2 + NADH + H+ (R08549, EC 1.2.1.105). Catalysed by 2-oxoglutarate dehydrogenase E1 component: ogdhb (119790896), ogdha (119791425); dihydrolipoyl dehydrogenase: dldh (119780447); 2-oxoglutarate dehydrogenase E2 component (dihydrolipoamide succinyltransferase): 119785071, dlst (119787511).
- 2-Oxoadipate => Glutaryl-CoA. 2-Oxoadipate + CoA + NAD+ <=> Glutaryl-CoA + CO2 + NADH + H+ (R01933, EC 1.2.1.-). Catalysed by dihydrolipoyl dehydrogenase: dldh; 2-oxoglutarate dehydrogenase E2 component (dihydrolipoamide succinyltransferase): 119785071, dlst; 2-oxoadipate dehydrogenase E1 component: dhtkd1 (119799135).
- 2-Oxoadipate <=> L-2-Aminoadipate. L-2-Aminoadipate + 2-Oxoglutarate <=> 2-Oxoadipate + L-Glutamate (R01939, EC 2.6.1.39). Catalysed by kynurenine/2-aminoadipate aminotransferase: aadat (119773339).
- Pyruvate => Acetyl-CoA. Pyruvate + CoA + NAD+ <=> Acetyl-CoA + CO2 + NADH + H+ (R00209, EC 1.2.1.104). Catalysed by pyruvate dehydrogenase E1 component subunit alpha: pdha1a (119778274), 119796075; pyruvate dehydrogenase E1 component subunit beta: pdhb (119790348); dihydrolipoyl dehydrogenase: dldh; pyruvate dehydrogenase E2 component (dihydrolipoyllysine-residue acetyltransferase): dlat (119775861).
- 3-Methyl-2-oxobutanoic acid => 2-Methylpropanoyl-CoA. 3-Methyl-2-oxobutanoic acid + CoA + NAD+ <=> 2-Methylpropanoyl-CoA + CO2 + NADH + H+ (R01210, EC 1.2.1.25). Catalysed by 2-oxoisovalerate dehydrogenase E1 component subunit alpha: bckdha (119786531); 2-oxoisovalerate dehydrogenase E1 component subunit beta: bckdhb (119785823); dihydrolipoyl dehydrogenase: dldh; 2-oxoisovalerate dehydrogenase E2 component (dihydrolipoyl transacylase): dbt (119791245).
- 2-Oxobutanoate <=> (S)-2-Aminobutanoate. (S)-2-Aminobutanoate + 2-Oxoglutarate <=> 2-Oxobutanoate + L-Glutamate (R10991, EC 2.6.1.42). Catalysed by branched-chain amino acid aminotransferase: bcat1, bcat2.
- 2-Oxobutanoate <=> (S)-2-Aminobutanoate. L-Alanine + 2-Oxobutanoate <=> Pyruvate + (S)-2-Aminobutanoate (R10992, EC 2.6.1.44). Catalysed by alanine-glyoxylate transaminase / (R)-3-amino-2-methylpropionate-pyruvate transaminase: agxt2 (119776602).
- (S)-3-Methyl-2-oxopentanoic acid => (S)-2-Methylbutanoyl-CoA. (S)-3-Methyl-2-oxopentanoic acid + CoA + NAD+ <=> (S)-2-Methylbutanoyl-CoA + CO2 + NADH + H+ (R03171, EC 1.2.1.25). Catalysed by 2-oxoisovalerate dehydrogenase E1 component subunit alpha: bckdha; 2-oxoisovalerate dehydrogenase E1 component subunit beta: bckdhb; dihydrolipoyl dehydrogenase: dldh; 2-oxoisovalerate dehydrogenase E2 component (dihydrolipoyl transacylase): dbt.
- Oxaloacetate <=> L-Aspartate. L-Aspartate + 2-Oxoglutarate <=> Oxaloacetate + L-Glutamate (R00355, EC 2.6.1.1). Catalysed by aspartate aminotransferase, cytoplasmic: 119773780, got1; aspartate aminotransferase, mitochondrial: got2b.
- 4-Methyl-2-oxopentanoate <=> L-Leucine. L-Leucine + 2-Oxoglutarate <=> 4-Methyl-2-oxopentanoate + L-Glutamate (R01090, EC 2.6.1.42). Catalysed by branched-chain amino acid aminotransferase: bcat1, bcat2.
- 4-Methyl-2-oxopentanoate => 3-Methylbutanoyl-CoA. 4-Methyl-2-oxopentanoate + CoA + NAD+ <=> 3-Methylbutanoyl-CoA + CO2 + NADH + H+ (R01651, EC 1.2.1.25). Catalysed by 2-oxoisovalerate dehydrogenase E1 component subunit alpha: bckdha; 2-oxoisovalerate dehydrogenase E1 component subunit beta: bckdhb; dihydrolipoyl dehydrogenase: dldh; 2-oxoisovalerate dehydrogenase E2 component (dihydrolipoyl transacylase): dbt.
- L-Alanine <=> Pyruvate. L-Alanine + Glyoxylate <=> Pyruvate + Glycine (R00369, EC 2.6.1.44). Catalysed by alanine-glyoxylate transaminase / (R)-3-amino-2-methylpropionate-pyruvate transaminase: agxt2; alanine-glyoxylate transaminase / serine-glyoxylate transaminase / serine-pyruvate transaminase: agxtb (119786123), agxta (119797716).
- Links 2-Oxo-5-methylthiopentanoic acid and Homomethionine. 2-Oxo-5-methylthiopentanoic acid + L-Amino acid <=> Homomethionine + 2-Oxo acid (R08622, EC 2.6.1.-). Catalysed by branched-chain amino acid aminotransferase: bcat1, bcat2.
- Links 2-Oxo-6-methylthiohexanoic acid and Dihomomethionine. 2-Oxo-6-methylthiohexanoic acid + L-Amino acid <=> Dihomomethionine + 2-Oxo acid (R08626, EC 2.6.1.-). Catalysed by branched-chain amino acid aminotransferase: bcat1, bcat2.

Name of this pathway: 2-Oxocarboxylic acid metabolism - Cyprinodon tularosa (White Sands pupfish)
KEGG pathway ctul01210
Class: Pathway map

Modules complete in this genome
- Lysine degradation, lysine => saccharopine => acetoacetyl-CoA (M00032)
- Citrate cycle, first carbon oxidation, oxaloacetate => 2-oxoglutarate (M00010)
- Citrate cycle, second carbon oxidation, 2-oxoglutarate => oxaloacetate (M00011)
- Pyruvate oxidation, pyruvate => acetyl-CoA (M00307)
